Faecalibacterium_prausnitzii_A2-165_SEED_model (Waschina/gapseqEval): Alanine, aspartate and glutamate metabolism
Organism: Faecalibacterium prausnitzii
14 reactions and 17 genes.
The model file names no subsystems; reactions are grouped by the subsystem or pathway that their identifiers have in BiGG, VMH, KEGG or MetaCyc, so a group may be only a fragment of its pathway.

1. L-Aspartate:ammonia ligase (AMP-forming), EC 6.3.1.1, 6.3.5.4
   ATP + NH3 + L-Aspartate -> PPi + AMP + 2 H+ + L-Asparagine  (cytosol_0)
   Genes: fig|411483.3.peg.2208

2. Carbon dioxide ammonia ligase ADP forming carbamate phosphorylating, EC 6.3.4.16, 6.3.4.16-
   H2O + 2 ATP + CO2 + NH3 <-> 2 ADP + Phosphate + 3 H+ + Carbamoylphosphate  (cytosol_0)
   Genes: fig|411483.3.peg.1575

3. L-Citrulline:L-aspartate ligase (AMP-forming), EC 6.3.4.5
   ATP + L-Aspartate + Citrulline <-> PPi + AMP + 2 H+ + L-Argininosuccinate  (cytosol_0)
   Genes: fig|411483.3.peg.162

4. 2 Nomega L argininosuccinate arginine lyase fumarate forming, EC 4.3.2.1
   L-Argininosuccinate <-> L-Arginine + Fumarate  (cytosol_0)
   Genes: fig|411483.3.peg.161

5. S 1 pyrroline 5 carboxylate NAD plus oxidoreductase, EC 1.5.1.12
   2 H2O + 1-Pyrroline-5-carboxylate + NAD -> NADH + H+ + L-Glutamate  (cytosol_0)
   Genes: unknown gene

6. L-Glutamate:ammonia ligase (ADP-forming), EC 6.3.1.2
   ATP + NH3 + L-Glutamate -> ADP + Phosphate + L-Glutamine + H+  (cytosol_0)
   Genes: (fig|411483.3.peg.1857 or fig|411483.3.peg.1858) or fig|411483.3.peg.1860

7. L-aspartate:L-glutamine amido-ligase (AMP-forming), EC 6.3.5.4
   H2O + ATP + L-Aspartate + L-Glutamine -> PPi + AMP + L-Glutamate + 2 H+ + L-Asparagine  (cytosol_0)
   Genes: fig|411483.3.peg.1249

8. L-Glutamate:NADP+ oxidoreductase (deaminating), EC 1.4.1.3, 1.4.1.4
   H2O + NADP + L-Glutamate <-> NADPH + NH3 + 2-Oxoglutarate + H+  (cytosol_0)
   Genes: fig|411483.3.peg.1941

9. L-Aspartate:2-oxoglutarate aminotransferase, EC 2.6.1.1
   2-Oxoglutarate + L-Aspartate <-> L-Glutamate + Oxaloacetate  (cytosol_0)
   Genes: fig|411483.3.peg.2064 or fig|411483.3.peg.2522 or fig|411483.3.peg.542

10. L glutamate 1 carboxy lyase 4 aminobutanoate forming, EC 4.1.1.15
   L-Glutamate + H+ -> CO2 + GABA  (cytosol_0)
   Genes: fig|411483.3.peg.1160

11. L-Glutamate:NADP+ oxidoreductase (transaminating), EC 1.4.1.13
   NADP + 2 L-Glutamate <-> NADPH + 2-Oxoglutarate + L-Glutamine + H+  (cytosol_0)
   Genes: fig|411483.3.peg.1947 and (fig|411483.3.peg.1946 or fig|411483.3.peg.1945)

12. L-Glutamine amidohydrolase, EC 3.5.1.2, 3.5.1.38, 6.3.5.4
   H2O + L-Glutamine -> NH3 + L-Glutamate  (cytosol_0)
   Genes: fig|411483.3.peg.575

13. L-Alanine:2-oxoglutarate aminotransferase, EC 2.6.1.2
   Pyruvate + L-Glutamate -> L-Alanine + 2-Oxoglutarate  (cytosol_0)
   Genes: unknown gene

14. L glutamine D fructose 6 phosphate isomerase deaminating, EC 2.6.1.16
   D-fructose-6-phosphate + L-Glutamine -> L-Glutamate + D-Glucosamine phosphate  (cytosol_0)
   Genes: unknown gene

Genes: fig|411483.3.peg.1249, fig|411483.3.peg.161, fig|411483.3.peg.2208, fig|411483.3.peg.1857, fig|411483.3.peg.1858, fig|411483.3.peg.1860, fig|411483.3.peg.1575, fig|411483.3.peg.575, fig|411483.3.peg.1941, fig|411483.3.peg.2064, fig|411483.3.peg.2522, fig|411483.3.peg.542, fig|411483.3.peg.1160, fig|411483.3.peg.162, fig|411483.3.peg.1947, fig|411483.3.peg.1946, fig|411483.3.peg.1945